UDP-N-acetyl-D-glucosamine biosynthesis I in an organism or community that the file does not name
Subsystem of bsubtilis (hollowjellyfish0405/GEM-Analysis-gapseq-AlphaGEM-Zebrafish), a genome-scale metabolic model of an organism or community that the file does not name. It holds 9 reactions and 4 genes.

1. D-glucose-6-phosphate aldose-ketose-isomerase, EC 5.3.1.9
   D-glucose-6-phosphate <-> D-fructose-6-phosphate  (cytosol)
   Genes: sp_P80860_P80860
   KEGG R00771; MetaNetX MNXR106678

2. L-glutamine:D-fructose-6-phosphate isomerase (deaminating), EC 2.6.1.16, 5.3.1.19
   L-Glutamine + D-fructose-6-phosphate <-> L-Glutamate + D-Glucosamine phosphate  (cytosol)
   Genes: sp_P0CI73_P0CI73
   KEGG R00768; MetaNetX MNXR106675

3. L-glutamine:D-fructose-6-phosphate isomerase (deaminating), EC 2.6.1.16, 5.3.1.19
   L-Glutamine + 6-O-phosphonato-beta-D-fructofuranose <-> L-Glutamate + D-Glucosamine phosphate  (cytosol)
   Genes: sp_P0CI73_P0CI73

4. D-Glucosamine 1-phosphate 1,6-phosphomutase, EC 5.4.2.10
   D-Glucosamine1-phosphate <-> D-Glucosamine phosphate  (cytosol)
   Genes: sp_O34824_O34824
   KEGG R02060; MetaNetX MNXR102526

5. beta-D-Glucose 6-phosphate ketol-isomerase, EC 5.3.1.9
   beta-D-Glucose 6-phosphate <-> D-fructose-6-phosphate  (cytosol)
   Genes: sp_P80860_P80860

6. alpha-D-Glucose 6-phosphate ketol-isomerase, EC 5.3.1.9
   D-glucose-6-phosphate <-> beta-D-Glucose 6-phosphate  (cytosol)
   Genes: sp_P80860_P80860

7. Acetyl-CoA:D-glucosamine-1-phosphate N-acetyltransferase, EC 2.3.1.157
   Acetyl-CoA + D-Glucosamine1-phosphate -> H+ + CoA + N-Acetyl-D-glucosamine1-phosphate  (cytosol)
   Genes: sp_P14192_P14192

8. UTP:N-acetyl-alpha-D-glucosamine-1-phosphate uridylyltransferase, EC 2.7.7.23
   UTP + N-Acetyl-D-glucosamine1-phosphate <-> PPi + UDP-N-acetylglucosamine  (cytosol)
   Genes: sp_P14192_P14192

9. alpha-D-Glucose 6-phosphate ketol-isomerase, EC 5.3.1.9
   6-O-phosphonato-alpha-D-glucopyranose <-> 6-O-phosphonato-beta-D-fructofuranose  (cytosol)
   Genes: sp_P80860_P80860